Pathway: Glycolysis / Gluconeogenesis - Campylobacter jejuni subsp. jejuni PT14
KEGG pathway cjp00010
Organism: Campylobacter jejuni subsp. jejuni PT14 (Prokaryotes > Bacteria > Campylobacterota > Campylobacter)
Genes are placed on KEGG's reference pathway by orthology. The organism may not use every step.
Class: Metabolism > Carbohydrate metabolism

Gluconeogenesis, oxaloacetate => fructose-6P (module M00003, complete in this genome)
1. Oxaloacetate => Phosphoenolpyruvate. ATP + Oxaloacetate <=> ADP + Phosphoenolpyruvate + CO2 (R00341, EC 4.1.1.49). Catalysed by phosphoenolpyruvate carboxykinase (ATP): A911_04505.
2. Phosphoenolpyruvate <=> 2-Phospho-D-glycerate. 2-Phospho-D-glycerate <=> Phosphoenolpyruvate + H2O (R00658, EC 4.2.1.11). Catalysed by enolase 1/2/3: eno (A911_08055).
3. 2-Phospho-D-glycerate <=> 3-Phospho-D-glycerate (R01518, EC 5.4.2.12). Catalysed by 2,3-bisphosphoglycerate-independent phosphoglycerate mutase: A911_02115.
4. 3-Phospho-D-glycerate <=> 3-Phospho-D-glyceroyl phosphate. ATP + 3-Phospho-D-glycerate <=> ADP + 3-Phospho-D-glyceroyl phosphate (R01512, EC 2.7.2.3). Catalysed by phosphoglycerate kinase: pgk (A911_06820).
5. 3-Phospho-D-glyceroyl phosphate <=> D-Glyceraldehyde 3-phosphate. D-Glyceraldehyde 3-phosphate + Orthophosphate + NAD+ <=> 3-Phospho-D-glyceroyl phosphate + NADH + H+ (R01061, EC 1.2.1.12). Catalysed by glyceraldehyde 3-phosphate dehydrogenase (phosphorylating): A911_06825.
6. D-Glyceraldehyde 3-phosphate <=> Glycerone phosphate (R01015, EC 5.3.1.1). Catalysed by triosephosphate isomerase (TIM): tpiA (A911_06815).
7. Glycerone phosphate + D-Glyceraldehyde 3-phosphate <=> D-Fructose 1,6-bisphosphate. D-Fructose 1,6-bisphosphate <=> Glycerone phosphate + D-Glyceraldehyde 3-phosphate (R01068, EC 4.1.2.13). Catalysed by fructose-bisphosphate aldolase, class II: A911_02915.
8. D-Fructose 1,6-bisphosphate => D-Fructose 6-phosphate. D-Fructose 1,6-bisphosphate + H2O <=> D-Fructose 6-phosphate + Orthophosphate (R00762, EC 3.1.3.11). Catalysed by fructose-1,6-bisphosphatase I: A911_04075.

Glycolysis (Embden-Meyerhof pathway), glucose => pyruvate (module M00001, partly present)
1. alpha-D-Glucose => alpha-D-Glucose 6-phosphate. Reaction R01786 or R02189 or R09085. No gene is listed for this step.
2. alpha-D-Glucose 6-phosphate <=> D-Fructose 6-phosphate (R13199, EC 5.3.1.9). Catalysed by glucose-6-phosphate isomerase: A911_07390.
3. D-Fructose 6-phosphate => D-Fructose 1,6-bisphosphate. Reaction R00756 or R05805. No gene is listed for this step.
4. D-Fructose 1,6-bisphosphate <=> Glycerone phosphate + D-Glyceraldehyde 3-phosphate. Reaction R01068 (A911_02915), as in step 7 of module M00003.
5. Glycerone phosphate <=> D-Glyceraldehyde 3-phosphate. Reaction R01015 (tpiA), as in step 6 of module M00003.
6. D-Glyceraldehyde 3-phosphate <=> 3-Phospho-D-glyceroyl phosphate. Reaction R01061 (A911_06825), as in step 5 of module M00003.
7. 3-Phospho-D-glyceroyl phosphate <=> 3-Phospho-D-glycerate. Reaction R01512 (pgk), as in step 4 of module M00003.
8. 3-Phospho-D-glycerate <=> 2-Phospho-D-glycerate. Reaction R01518 (A911_02115), as in step 3 of module M00003.
9. 2-Phospho-D-glycerate <=> Phosphoenolpyruvate. Reaction R00658 (eno), as in step 2 of module M00003.
10. Phosphoenolpyruvate => Pyruvate. ATP + Pyruvate <=> ADP + Phosphoenolpyruvate (R00200, EC 2.7.1.40). Catalysed by pyruvate kinase: A911_01905.

Further reactions
  Pyruvate <=> Acetyl-CoA. 2 Reduced ferredoxin + Acetyl-CoA + CO2 + 2 H+ <=> 2 Oxidized ferredoxin + Pyruvate + CoA (R01196, EC 1.2.7.1, 1.2.7.11). Catalysed by 2-oxoglutarate/2-oxoacid ferredoxin oxidoreductase subunit alpha: oorA (A911_02610); 2-oxoglutarate/2-oxoacid ferredoxin oxidoreductase subunit beta: oorB (A911_02615); pyruvate-ferredoxin/flavodoxin oxidoreductase: A911_07110.
  alpha-D-Glucose 6-phosphate <=> beta-D-Glucose 6-phosphate (R02739, EC 5.3.1.9). Catalysed by glucose-6-phosphate isomerase: A911_07390.
  alpha-D-Glucose 6-phosphate <=> beta-D-Fructose 6-phosphate (R02740, EC 5.3.1.9). Catalysed by glucose-6-phosphate isomerase: A911_07390.
  Acetate => Acetyl-CoA. ATP + Acetate + CoA <=> AMP + Diphosphate + Acetyl-CoA (R00235, EC 6.2.1.1). Catalysed by acetyl-CoA synthetase: A911_07400.
  (S)-Lactate <=> Pyruvate. (S)-Lactate + NAD+ <=> Pyruvate + NADH + H+ (R00703, EC 1.1.1.27). Catalysed by L-lactate dehydrogenase: A911_05655.
  Ethanol <=> Acetaldehyde. Ethanol + NADP+ <=> Acetaldehyde + NADPH + H+ (R00746, EC 1.1.1.2). Catalysed by alcohol dehydrogenase (NADP+): A911_07455.
  D-Glucose 1-phosphate <=> alpha-D-Glucose 6-phosphate (R00959, EC 5.4.2.2). Catalysed by phosphomannomutase / phosphoglucomutase: A911_06845.

Modules complete in this genome
  Glycolysis, core module involving three-carbon compounds (M00002)
  Gluconeogenesis, oxaloacetate => fructose-6P (M00003)
  Pyruvate oxidation, pyruvate => acetyl-CoA (M00307)
